Pathway: Biosynthesis of various other secondary metabolites - Rhizobium etli CIAT 652
KEGG pathway rec00997
Organism: Rhizobium etli CIAT 652 (Prokaryotes > Bacteria > Alphaproteobacteria > Rhizobium)
Projected from a reference pathway through KEGG orthologs, so not all of it need apply to this organism.
Class: Metabolism > Biosynthesis of other secondary metabolites

Reactions:
  L-Lysine => N6-Hydroxy-L-lysine. L-Lysine + Oxygen + NADPH + H+ <=> N6-Hydroxy-L-lysine + NADP+ + H2O (R00448, EC 1.14.13.59). Catalysed by lysine N6-hydroxylase: vbsO (RHECIAT_PC0000681).
  N6-Hydroxy-L-lysine => N6-Acetyl-N6-hydroxy-L-lysine. Acetyl-CoA + N6-Hydroxy-L-lysine <=> CoA + N6-Acetyl-N6-hydroxy-L-lysine (R03168, EC 2.3.1.102). Catalysed by acetyl CoA:N6-hydroxylysine acetyl transferase: vbsA (RHECIAT_PC0000684).
